allOutput (diCenzo-GC/S_meliloti_pSymA_swapping): beta-Alanine metabolism
Organism: an organism or community that the file does not name
4 reactions and 5 genes.
The model file names no subsystems; reactions are grouped by the subsystem or pathway that their identifiers have in BiGG, VMH, KEGG or MetaCyc, so a group may be only a fragment of its pathway.

- H+ + Malonyl-CoA ⇌ CO2 + Acetyl-CoA in the cytosol. Malonyl-CoA carboxy-lyase (EC 4.1.1.9), encoded by Annotated_BL225C.CDS.11017.
- CoA + NAD + 3-Oxopropanoate ⇌ NADH + CO2 + Acetyl-CoA in the cytosol. 3-Oxopropanoate:NAD+ oxidoreductase (decarboxylating, (EC 1.2.1.18, 1.2.1.27), encoded by smc00781 or (smc00781).
- L-Alanine + 3-Oxopropanoate ⇌ Pyruvate + beta-Alanine in the cytosol. L-Alanine:3-oxopropanoate aminotransferase (EC 2.6.1.18), encoded by (smc04388 or smc01534) or ((smc04388 or smc01534)).
- ATP + beta-Alanine + Pantoate → PAN + PPi + AMP in the cytosol. Pantoate beta alanine ligase AMP forming (EC 6.3.2.1), encoded by smc01880 or (smc01880).